Glycolysis / Gluconeogenesis in Bifidobacteriaceae bacterium NR017
Subsystem of 2021361.5 (emmamglass/bacterialvaginosis_interactions), a genome-scale metabolic model of Bifidobacteriaceae bacterium NR017. It holds 15 reactions and 22 genes.
The model file names no subsystems; reactions are grouped by the subsystem or pathway that their identifiers have in BiGG, VMH, KEGG or MetaCyc, so a group may be only a fragment of its pathway.
Gene identifiers with a prefix, such as bcho:BcFMB_06125, appear to be sequence matches in KEGG and can belong to other species.

- 3-Phosphoglycerate ⇌ 2-Phospho-D-glycerate in the cytosol. 2-Phospho-D-glycerate 2,3-phosphomutase (EC 5.4.2.1, 5.4.2.11, 5.4.2.12), encoded by bcho:BcFMB_06125 or mib:UY43_C0001G0586 or dei:C4375_07845 or nct:NMSP_1527 or gvg:HMPREF0421_20538 or bths:CNY62_11350.
- 2-Phospho-D-glycerate ⇌ Phosphoenolpyruvate + H2O in the cytosol. 14-3-2-protein (EC 4.2.1.11), encoded by gva:HMPREF0424_0662.
- ADP + Phosphoenolpyruvate + H+ ⇌ ATP + Pyruvate in the cytosol. ATP:pyruvate 2-O-phosphotransferase (EC 2.7.1.40), encoded by gva:HMPREF0424_0607.
- L-Lactate + NAD ⇌ NADH + Pyruvate + H+ in the cytosol. (S)-Lactate:NAD+ oxidoreductase (EC 1.1.1.27), encoded by gva:HMPREF0424_0663.
- Pyruvate + TPP + H+ → CO2 + 2-Hydroxyethyl-ThPP in the cytosol. pyruvate dehydrogenase E1 component alpha subunit (EC 1.2.4.1, 2.2.1.6, 4.1.1.1), encoded by gva:HMPREF0424_1043.
- 6-O-phosphonato-alpha-D-glucopyranose ⇌ 6-O-phosphonato-beta-D-fructofuranose in the cytosol. RXN-6182 (EC 5.3.1.9), encoded by sniv:SFSGTM_15350 or gva:HMPREF0424_0343.
- Glucose-1-phosphate ⇌ D-glucose-6-phosphate in the cytosol. Phosphoglucomutase (EC 5.4.2.2, 5.4.2.5), encoded by stur:STURON_00823 or gvh:HMPREF9231_1168.
- D-glucose-6-phosphate ⇌ beta-D-Glucose 6-phosphate in the cytosol. Glucose-6-Phosphate Isomerase (EC 5.1.3.15, 5.3.1.9), encoded by sniv:SFSGTM_15350 or gva:HMPREF0424_0343.
- beta-D-Glucose 6-phosphate ⇌ D-fructose-6-phosphate in the cytosol. Glucose-6-Phosphate Isomerase (EC 5.3.1.9), encoded by sniv:SFSGTM_15350 or gva:HMPREF0424_0343.
- 1,6-di-O-phosphonato-beta-D-fructofuranose ⇌ Glycerone-phosphate + Glyceraldehyde3-phosphate in the cytosol. 1,6-Diphosphofructose aldolase (EC 4.1.2.13), encoded by gva:HMPREF0424_0114.
- Glyceraldehyde3-phosphate ⇌ Glycerone-phosphate in the cytosol. Triosephosphate Isomerase (EC 5.3.1.1), encoded by tgy:X802_05030 or gva:HMPREF0424_0907.
- NAD + Phosphate + Glyceraldehyde3-phosphate ⇌ NADH + H+ + 1,3-Bisphospho-D-glycerate in the cytosol. 3-phosphoglyceraldehyde dehydrogenase (EC 1.2.1.12, 1.2.1.59), encoded by gva:HMPREF0424_0471.
- ATP + 3-Phosphoglycerate ⇌ 1,3-Bisphospho-D-glycerate + ADP in the cytosol. 3-PGK (EC 2.7.2.3), encoded by dsd:GD606_04755 or gva:HMPREF0424_0908.
- H2O + Glucose-1-phosphate → Phosphate + ALPHA-D-GLUCOSE in the cytosol. Alpha-D-Glucose-1-Phosphate Phosphohydrolase (EC 3.1.3.10), encoded by gvh:HMPREF9231_1023.
- Ethanol + NAD ⇌ NADH + H+ + Acetaldehyde in the cytosol. ALCOHOL-DEHYDROG-RXN (EC 1.1.1.1, 1.1.1.71), encoded by gva:HMPREF0424_0254.

Genes: bcho:BcFMB_06125, mib:UY43_C0001G0586, dei:C4375_07845, nct:NMSP_1527, gvg:HMPREF0421_20538, bths:CNY62_11350, sniv:SFSGTM_15350, gva:HMPREF0424_0343, gva:HMPREF0424_0662, stur:STURON_00823, gvh:HMPREF9231_1168, tgy:X802_05030, gva:HMPREF0424_0907, gva:HMPREF0424_0663, gva:HMPREF0424_0607, gva:HMPREF0424_0114, dsd:GD606_04755, gva:HMPREF0424_0908, gvh:HMPREF9231_1023, gva:HMPREF0424_0471, gva:HMPREF0424_0254, gva:HMPREF0424_1043